GCF_020709335.1 (pascalaldo/bigg_models_data): Cofactor and Prosthetic Group Metabolism
Organism: an organism or community that the file does not name
13 reactions and 16 genes.
The model file names no subsystems; reactions are grouped by the subsystem or pathway that their identifiers have in BiGG, VMH, KEGG or MetaCyc, so a group may be only a fragment of its pathway.

reaction | equation | compartment | EC | gene rule | PMID
4-(cytidine 5'-diphospho)-2-C-methyl-D-erythritol kinase | 4-(cytidine 5'-diphospho)-2-C-methyl-D-erythritol + ATP → 2-phospho-4-(cytidine 5'-diphospho)-2-C-methyl-D-erythritol + ADP + H+ | cytosol | - | CLOINNGCF_020709335_03135 | -
ATP:GTP 3'-diphosphotransferase | ATP + GTP → AMP + Guanosine 3'-diphosphate 5'-triphosphate + H+ | cytosol | 2.7.6.5 | CLOINNGCF_020709335_04815 | -
NAD kinase | ATP + NAD+ → ADP + NADP+ + H+ | cytosol | - | CLOINNGCF_020709335_02635 | -
Pantothenate synthase | Beta-Alanine + ATP + (R)-Pantoate → AMP + (R)-Pantothenate + Diphosphate + H+ | cytosol | - | - | -
Purine-nucleoside phosphorylase | Phosphate + N Ribosylnicotinamide ⇌ Nicotinamide + Alpha-D-Ribose 1-phosphate + H+ | cytosol | - | CLOINNGCF_020709335_08945 | -
Phosphopantothenate-cysteine ligase | D-4'-Phosphopantothenate + CTP + L-Cysteine → N-((R)-4-Phosphopantothenoyl)-L-cysteine + CMP + Diphosphate + H+ | cytosol | - | CLOINNGCF_020709335_13510 | -
Staphyloferrin A Mediated Iron Acquisition | Fe2+ + Staphyloferrin A ⇌ Iron bound extracellular staphyloferrin A | extracellular space | - | CLOINNGCF_020709335_16875 | -
Staphyloferrin B Mediated Iron Acquisition | Fe2+ + Staphyloferrin B ⇌ Iron bound extracellular staphyloferrin B | extracellular space | - | CLOINNGCF_020709335_16875 | -
Hydrogen peroxide reductase (thioredoxin) | Hydrogen peroxide + Reduced thioredoxin → 2 H2O + Oxidized thioredoxin | cytosol | 1.11.1.15, 1.11.1.16 | CLOINNGCF_020709335_02475 or CLOINNGCF_020709335_06330 or CLOINNGCF_020709335_15590 or CLOINNGCF_020709335_16080 or CLOINNGCF_020709335_17765 or (CLOINNGCF_020709335_02475 and CLOINNGCF_020709335_16945) or (CLOINNGCF_020709335_06330 and CLOINNGCF_020709335_15590) or (CLOINNGCF_020709335_15590 and CLOINNGCF_020709335_16080) or (CLOINNGCF_020709335_15590 and CLOINNGCF_020709335_19305) | -
Thiazole phosphate synthesis | ATP + L-Cysteine + 1-deoxy-D-xylulose 5-phosphate + L-Tyrosine → 4-Hydroxy-benzyl alcohol + 4-Methyl-5-(2-phosphoethyl)-thiazole + L-Alanine + AMP + CO2 + H2O + Diphosphate + H+ | cytosol | - | CLOINNGCF_020709335_17220 | -
Thiamine diphosphokinase | ATP + Thiamin → AMP + Thiamine diphosphate + H+ | cytosol | - | CLOINNGCF_020709335_06995 | -
GcvH-L complex ADP ribosylation | N-Lipoyl gcvh-L protein + NAD+ → N-Lipoyl ADP-ribose gcvh-L protein + Nicotinamide | cytosol | - | - | -
GcvH-L complex reverse ADP ribosylation | N-Lipoyl ADP-ribose gcvh-L protein + H2O → ADPribose + N-Lipoyl gcvh-L protein + H+ | cytosol | - | CLOINNGCF_020709335_03190 | -

Genes: CLOINNGCF_020709335_03135, CLOINNGCF_020709335_03190, CLOINNGCF_020709335_04815, CLOINNGCF_020709335_02635, CLOINNGCF_020709335_08945, CLOINNGCF_020709335_13510, CLOINNGCF_020709335_16875, CLOINNGCF_020709335_02475, CLOINNGCF_020709335_06330, CLOINNGCF_020709335_15590, CLOINNGCF_020709335_16080, CLOINNGCF_020709335_17765, CLOINNGCF_020709335_16945, CLOINNGCF_020709335_19305, CLOINNGCF_020709335_17220, CLOINNGCF_020709335_06995